One subsystem of allOutput (diCenzo-GC/S_meliloti_pSymA_swapping), a genome-scale metabolic model of an organism or community that the file does not name: 6 reactions and 7 genes.
The model file names no subsystems; reactions are grouped by the subsystem or pathway that their identifiers have in BiGG, VMH, KEGG or MetaCyc, so a group may be only a fragment of its pathway.

1. sn-Glycero-3-phosphocholine glycerophosphohydrolase, EC 3.1.4.2, 3.1.4.46
   H2O + Glycerophosphocholine => Choline + Glycerol-3-phosphate  (cytosol)
   Genes: Annotation_Ak83.CDS.11801 or Annotation_Ak83.CDS.12113 or Annotation_Ak83.CDS.13827 or Annotation_Ak83.CDS.11689

2. sn-Glycerol-3-phosphate:NAD+ 2-oxidoreductase, EC 1.1.1.8, 1.1.1.94
   NAD + Glycerol-3-phosphate <=> NADH + H+ + Glycerone-phosphate  (cytosol)
   Genes: Annotation_Ak83.CDS.13938

3. sn-Glycerol-3-phosphate:NADP+ 2-oxidoreductase, EC 1.1.1.94
   NADP + Glycerol-3-phosphate <=> NADPH + H+ + Glycerone-phosphate  (cytosol)
   Genes: Annotation_Ak83.CDS.13938

4. sn-Glycerol-3-phosphate:(acceptor) 2-oxidoreductase, EC 1.1.5.3, 1.1.99.5
   FAD + Glycerol-3-phosphate <=> FADH2 + Glycerone-phosphate  (cytosol)
   Genes: Annotation_Ak83.CDS.13876

5. CDP-diacylglycerol:choline O-phosphatidyltransferase, EC 2.7.8.24
   Choline + CDP-1,2-dioctadec-11-enoylglycerol <=> Lecithin + CMP  (cytosol)
   Genes: Annotation_Ak83.CDS.12393

6. sn-Glycero-3-phosphoethanolamine glycerophosphohydrolase, EC 3.1.4.2, 3.1.4.46
   H2O + Glycerophosphoethanolamine => Aminoethanol + Glycerol-3-phosphate  (cytosol)
   Genes: Annotation_Ak83.CDS.11801 or Annotation_Ak83.CDS.12113 or Annotation_Ak83.CDS.13827 or Annotation_Ak83.CDS.11689

Genes: Annotation_Ak83.CDS.12393, Annotation_Ak83.CDS.13938, Annotation_Ak83.CDS.13876, Annotation_Ak83.CDS.11801, Annotation_Ak83.CDS.12113, Annotation_Ak83.CDS.13827, Annotation_Ak83.CDS.11689

Subsystem: Glycerophospholipid metabolism